AGORA2 Streptococcus mutans ST6: Histidine metabolism
Organism: Streptococcus mutans ST6
15 reactions and 17 genes.

reaction | equation | compartment | EC | gene rule | PMID
ATPPRT: ATP phosphoribosyltransferase | ATP + 5-Phospho-alpha-D-ribose 1-diphosphate -> Diphosphate + 1-(5-Phosphoribosyl)-ATP | cytosol | 2.4.2.17 | 857117.3.1687_1.peg or 857117.3.1688_2.peg | -
PRATPP: phosphoribosyl-ATP pyrophosphatase | H2O + 1-(5-Phosphoribosyl)-ATP -> H+ + Diphosphate + 1-(5-Phosphoribosyl)-AMP | cytosol | 3.6.1.31 | 857117.3.1640_4.peg | -
PRAMPC: phosphoribosyl-AMP cyclohydrolase | H2O + 1-(5-Phosphoribosyl)-AMP -> 1-(5-Phosphoribosyl)-5-[(5-phosphoribosylamino)methylideneamino]imidazole-4-carboxamide | cytosol | 3.5.4.19 | 857117.3.1639_5.peg | -
PRMICI: 1-(5-phosphoribosyl)-5-[(5-phosphoribosylamino)methylideneamino)imidazole-4-carboxamide isomerase | 1-(5-Phosphoribosyl)-5-[(5-phosphoribosylamino)methylideneamino]imidazole-4-carboxamide <-> 5-[(5-phospho-1-deoxyribulos-1-ylamino)methylideneamino]-1-(5-phosphoribosyl)imidazole-4-carboxamide | cytosol | 5.3.1.16 | 857117.3.1637_6.peg | -
IG3PS: Imidazole-glycerol-3-phosphate synthase | L-glutamine + 5-[(5-phospho-1-deoxyribulos-1-ylamino)methylideneamino]-1-(5-phosphoribosyl)imidazole-4-carboxamide -> 5-Amino-1-(5-Phospho-D-ribosyl)imidazole-4-carboxamide + D-erythro-1-(Imidazol-4-yl)glycerol 3-phosphate + L-glutamate + H+ | cytosol | 2.4.2.- | 857117.3.1682_7.peg | -
IGPDH: imidazoleglycerol-phosphate dehydratase | D-erythro-1-(Imidazol-4-yl)glycerol 3-phosphate -> H2O + 3-(Imidazol-4-yl)-2-oxopropyl phosphate | cytosol | 4.2.1.19 | 857117.3.1684_8.peg | -
HSTPTr: Histidinol-phosphate aminotransferase (EC 2.6.1.9) | 2-Oxoglutarate + L-Histidinol phosphate <-> L-glutamate + 3-(Imidazol-4-yl)-2-oxopropyl phosphate | cytosol | 2.6.1.9 | 857117.3.1689_9.peg | -
FGLU: formimidoylglutamase | N-Formimidoyl-L-glutamate + H2O + H+ -> Formamide + L-glutamate | cytosol | 3.5.3.8 | SMU85_RS03670 | -
HISTP: histidinol-phosphatase | H2O + L-Histidinol phosphate -> L-Histidinol + phosphate | cytosol | 3.1.3.15 | 857117.3.243_11.peg | -
HISTD: histidinol dehydrogenase | H2O + L-Histidinol + 2 NAD+ -> 3 H+ + L-histidine + 2 NADH | cytosol | 1.1.1.23 | 857117.3.1686_15.peg | -
HISDC: Histidine Decarboxylase | H+ + L-histidine -> CO2 + Histamine | cytosol | 4.1.1.22, 4.1.1.28 | WP_002298525.1 or SMU85_RS01790 | -
HISTDOX: L-histidinol:NAD+ oxidoreductase | L-Histidinol + NAD+ <-> H+ + L-Histidinal + NADH | cytosol | - | (SMU85_RS01105 or WP_002269761.1) or (SMU85_RS01105 or WP_002269761.1) | -
HISTLOX: L-histidinal:NAD+ oxidoreductase | H2O + L-Histidinal + NAD+ -> 2 H+ + L-histidine + NADH | cytosol | - | (SMU85_RS01105 or WP_002269761.1) or (WP_002269761.1 or SMU85_RS01105) | -
INHINDH: iad[c] amidohydrolase | H2O + Indole-3-acetamide -> indole-3-acetate + Ammonium | cytosol | 3.5.1.4 | SMU85_RS03920 | -
NFASPAH: N-Formyl-L-aspartate amidohydrolase | H2O + N-Formyl-L-aspartate <-> L-aspartate + Formate | cytosol | - | SMU85_RS03470 | -